Starch and sucrose metabolism in Pseudomonas aeruginosa
Subsystem of Pseudomonas_aeruginosa_T38079_SEED_model (liaochen1988/Source_code_for_Pseudomonas_Metabolomics_Paper), a genome-scale metabolic model of Pseudomonas aeruginosa. It holds 7 reactions and 5 genes.
The model file names no subsystems; reactions are grouped by the subsystem or pathway that their identifiers have in BiGG, VMH, KEGG or MetaCyc, so a group may be only a fragment of its pathway.

1. Maltose alpha-D-glucosylmutase (rxn01134_c0), EC 5.4.99.16
   Maltose <-> TRHL  (cytosol_0)
   Genes: fig|287.6628.peg.3167

2. alpha,alpha-Trehalose glucohydrolase (rxn00007_c0), EC 3.2.1.28
   H2O + TRHL <-> 2 D-Glucose  (cytosol_0)
   Genes: fig|287.6628.peg.2803

3. Amylomaltase (maltotetraose) (rxn08127_c0), EC 2.4.1.25, 2.4.1.8, 3.2.1.20
   Maltose + Maltotetraose <-> D-Glucose + Maltopentaose  (cytosol_0)
   Genes: fig|287.6628.peg.3156

4. Amylomaltase (maltopentaose) (rxn08128_c0), EC 2.4.1.25, 2.4.1.8, 3.2.1.20
   Maltose + Maltopentaose <-> D-Glucose + Maltohexaose  (cytosol_0)
   Genes: fig|287.6628.peg.3156

5. Amylomaltase (maltotriose) (rxn08126_c0), EC 2.4.1.25, 2.4.1.8, 3.2.1.20
   Maltose + Amylotriose <-> D-Glucose + Maltotetraose  (cytosol_0)
   Genes: fig|287.6628.peg.3156

6. cellobiose glucohydrolase (rxn00020_c0), EC 3.2.1.21
   H2O + CELB -> 2 beta-D-Glucose  (cytosol_0)
   Genes: fig|287.6628.peg.3656

7. GTP:alpha-D-glucose-1-phosphate guanylyltransferase (rxn00700_c0), EC 2.7.7.34
   GTP + Glucose-1-phosphate <-> PPi + GDP-glucose  (cytosol_0)
   Genes: fig|287.6628.peg.2050